One subsystem of AGORA2 Escherichia coli O10K5LH4 str ATCC 23506, a genome-scale metabolic model of Escherichia coli O10K5LH4 str ATCC 23506, version 2.01: 28 reactions and 48 genes.

reaction | equation | compartment | EC | gene rule | PMID
2-dehydro-3-deoxy-D-pentonate aldolase | 2-Dehydro-3-deoxy-L-pentonate <=> glycolaldehyde + Pyruvate | cytosol | - | WP_001198722.1 | -
2-Dehydro-3-deoxy-D-fuconate glycolaldehyde | 2-Dehydro-3-deoxy-D-fuconate <=> (R)-lactaldehyde + Pyruvate | cytosol | - | WP_001198722.1 | -
lacaldehyde reductase (R-propane-1,2-diol forming) | H+ + (R)-lactaldehyde + NADH <=> (R)-propane-1,2-diol + NAD+ | cytosol | 1.1.1.77 | ECK5_RS06480 or WP_000013588.1 | -
arabinose-5-phosphate isomerase | D-ribulose 5-phosphate(2-) <=> D-Arabinose 5-phosphate | cytosol | 5.3.1.13 | (ECK5_RS12305 or ECK5_RS12625) or ECK5_RS06255 | -
altronate hydrolase | D-Altronate => 2-Dehydro-3-deoxy-D-gluconate + H2O | cytosol | 4.2.1.7 | ECK5_RS19965 | -
2-dehydro-3-deoxygluconokinase | 2-Dehydro-3-deoxy-D-gluconate + ATP => 2-Dehydro-3-deoxy-D-gluconate 6-phosphate + ADP + H+ | cytosol | 2.7.1.178, 2.7.1.45 | ECK5_RS14890 | -
2-deoxy-D-gluconate 3-dehydrogenase | 2-Dehydro-3-deoxy-D-gluconate + NAD+ <=> 2,5-Diketo-3-deoxy-D-gluconate + H+ + NADH | cytosol | - | ECK5_RS06260 or WP_000603502.1 | -
L-arabinose isomerase | L-arabinose <=> L-Ribulose | cytosol | 5.3.1.4 | (WP_000151748.1 or ECK5_RS07370) or (ECK5_RS11075 or WP_001170664.1 or ECK5_RS18105) | -
2-deoxy-D-gluconate 3-dehydrogenase | 2-Deoxy-D-gluconate + NAD+ <=> 3-Dehydro-2-deoxy-D-gluconate + H+ + NADH | cytosol | - | ECK5_RS06260 | -
D ribose aldose ketose isomerase | D-ribose <=> D-ribulose | cytosol | - | ECK5_RS08995 | -
L-Galactono-1,4-lactone:oxygen 3-oxidoreductase | L-Galactono-1,4-lactone + O2 <=> L-ascorbate + Hydrogen peroxide + H+ | cytosol | - | WP_000853959.1 | -
D-Gluconate:NAD+ 5-oxidoreductase | D-gluconate + NAD+ <=> 5-Dehydro-D-gluconate + H+ + NADH | cytosol | - | WP_000998695.1 | -
ATP:D-galacturonate 1-phosphotransferase | ATP + D-Galacturonate <=> ADP + D-Galacturonate 1-phosphate | cytosol | - | WP_001295424.1 | -
glucuronate isomerase (D-glucuronate) | D-glucuronate <=> D-Fructuronate | cytosol | 5.3.1.12 | WP_000187442.1 or ECK5_RS19970 | -
Mannonate oxidoreductase | D-Mannonate + NAD+ <=> D-Fructuronate + H+ + NADH | cytosol | 1.1.1.57 | WP_000527809.1 or ECK5_RS13815 or ECK5_RS21090 or WP_000208176.1 or WP_001702436.1 | -
glucuronate isomerase (D-galacturonate) | D-Galacturonate <=> D-Tagaturonate | cytosol | 5.3.1.12 | WP_000187442.1 or ECK5_RS19970 | -
tagaturonate reductase | D-Altronate + NAD+ <=> H+ + NADH + D-Tagaturonate | cytosol | 1.1.1.58 | ECK5_RS09555 or WP_000854633.1 | -
3-keto-L-gulonate 6-phosphate decarboxylase | 3-keto-L-gulonate-6-phosphate + H+ => CO2 + L-Xylulose 5-phosphate | cytosol | 4.1.1.85 | ECK5_RS13140 | -
L-ribulose-5-phosphate 3-epimerase | L-Ribulose 5-phosphate <=> L-Xylulose 5-phosphate | cytosol | 5.1.3.22, 5.-.-.- | 1246623.3.2153_37.peg or 1246623.3.3239_38.peg | -
D-mannonate hydrolyase | D-Mannonate => 2-Dehydro-3-deoxy-D-gluconate + H2O | cytosol | 4.2.1.8 | WP_000438562.1 or ECK5_RS13820 | -
ATP:D-ribulose-5-phosphate 1-phosphotransferase | ATP + D-ribulose 5-phosphate(2-) <=> ADP + H+ + D-Ribulose 1,5-bisphosphate | cytosol | 2.7.1.19 | WP_001274680.1 or ECK5_RS07010 | -
L-ribulose-phosphate 4-epimerase | L-Ribulose 5-phosphate <=> D-xylulose 5-phosphate(2-) | cytosol | 5.1.3.4 | WP_000888666.1 or ECK5_RS07365 | -
Rhamnulokinase | ATP + L-xylulose <=> ADP + H+ + L-Xylulose 1-phosphate | cytosol | 2.7.1.5 | WP_000144073.1 or ECK5_RS04060 | -
UDP-glucose 4,6-hydro-lyase (UDP-4-dehydro-6-deoxy-D-glucose-forming) | UDPglucose <=> H2O + UDP-4-dehydro-6-deoxy-D-glucose | cytosol | - | WP_000438562.1 or ECK5_RS13820 | -
UDPglucoseNAD+ oxidoreductase | H2O + 2 NAD+ + UDPglucose <=> 3 H+ + 2 NADH + UDP-D-glucuronate | cytosol | 1.1.1.22 | ECK5_RS12655 or ECK5_RS05740 or WP_000704849.1 or WP_001305084.1 | -
xylose isomerase | aldehydo-D-xylose <=> D-xylulose | cytosol | 5.3.1.5 | (WP_001149591.1 or ECK5_RS15100) or (ECK5_RS00450 or WP_000789986.1) | -
3-Dehydro-L-gulonate:NAD+ 2-oxidoreductase | 3-dehydro-L-gulonate + NADP+ <=> (4R,5S)-4,5,6-trihydroxy-2,3-dioxohexanoate + H+ + NADPH | cytosol | 1.1.1.130 | ECK5_RS15145 or ECK5_RS15145 | -
2,3 dioxo-L-gulonate reductase | (4R,5S)-4,5,6-trihydroxy-2,3-dioxohexanoate + H+ + NADH => 3-dehydro-L-gulonate + NAD+ | cytosol | 1.1.1.- | ECK5_RS15145 or ECK5_RS15145 | -

Subsystem: Pentose and glucuronate interconversions